# Valine, leucine and isoleucine degradation - Limosilactobacillus fermentum IFO 3956
KEGG pathway lfe00280
Organism: Limosilactobacillus fermentum IFO 3956 (Prokaryotes > Bacteria > Bacilli > Limosilactobacillus)
Derived from the reference map by orthology, which does not show that the pathway is active here.
Class: Metabolism > Amino acid metabolism

Reactions:
- L-Leucine <=> 4-Methyl-2-oxopentanoate. L-Leucine + 2-Oxoglutarate <=> 4-Methyl-2-oxopentanoate + L-Glutamate (R01090, EC 2.6.1.42). Catalysed by branched-chain amino acid aminotransferase: LAF_0347, LAF_0922.
- Enzyme N6-(dihydrolipoyl)lysine => Enzyme N6-(lipoyl)lysine. Enzyme N6-(dihydrolipoyl)lysine + NAD+ <=> Enzyme N6-(lipoyl)lysine + NADH + H+ (R07618, EC 1.8.1.4). Catalysed by dihydrolipoyl dehydrogenase: LAF_1137.
- Acetyl-CoA <=> Acetoacetyl-CoA. 2 Acetyl-CoA <=> CoA + Acetoacetyl-CoA (R00238, EC 2.3.1.9). Catalysed by acetyl-CoA C-acetyltransferase: LAF_0989.
- Acetyl-CoA + Acetoacetyl-CoA => (S)-3-Hydroxy-3-methylglutaryl-CoA. (S)-3-Hydroxy-3-methylglutaryl-CoA + CoA <=> Acetyl-CoA + H2O + Acetoacetyl-CoA (R01978, EC 2.3.3.10). Catalysed by hydroxymethylglutaryl-CoA synthase: LAF_0707.
- (S)-3-Hydroxyisobutyrate <=> (S)-Methylmalonate semialdehyde. (S)-3-Hydroxyisobutyrate + NAD+ <=> (S)-Methylmalonate semialdehyde + NADH + H+ (R05066, EC 1.1.1.31). Catalysed by 3-hydroxyisobutyrate dehydrogenase: LAF_1688.
- L-Valine <=> 3-Methyl-2-oxobutanoic acid. L-Valine + 2-Oxoglutarate <=> 3-Methyl-2-oxobutanoic acid + L-Glutamate (R01214, EC 2.6.1.42). Catalysed by branched-chain amino acid aminotransferase: LAF_0347, LAF_0922.
- L-Isoleucine <=> (S)-3-Methyl-2-oxopentanoic acid. L-Isoleucine + 2-Oxoglutarate <=> (S)-3-Methyl-2-oxopentanoic acid + L-Glutamate (R02199, EC 2.6.1.42). Catalysed by branched-chain amino acid aminotransferase: LAF_0347, LAF_0922.
